Terpenoid backbone biosynthesis in Enterococcus faecalis T14
Subsystem of AGORA2 Enterococcus faecalis T14, a genome-scale metabolic model of Enterococcus faecalis T14, version 2.01. It holds 12 reactions and 6 genes.

1. 1-deoxy-D-xylulose 5-phosphate synthase (DXPS), EC 4.1.3.37
   Glyceraldehyde 3-phosphate + H+ + Pyruvate -> CO2 + 1-deoxy-D-xylulose 5-phosphate  (cytosol)

2. 1-deoxy-D-xylulose reductoisomerase (DXPRIi), EC 1.1.1.267
   1-deoxy-D-xylulose 5-phosphate + H+ + NADPH -> 2-C-methyl-D-erythritol 4-phosphate + NADP+  (cytosol)

3. 2-C-methyl-D-erythritol 4-phosphate cytidylyltransferase (MEPCT), EC 2.7.7.60
   2-C-methyl-D-erythritol 4-phosphate + CTP + H+ -> 4-(cytidine 5-diphospho)-2-C-methyl-D-erythritol + Diphosphate  (cytosol)
   Genes: UCQ_RS13630

4. 4-(cytidine 5-diphospho)-2-C-methyl-D-erythritol kinase (CDPMEK), EC 2.7.1.148
   4-(cytidine 5-diphospho)-2-C-methyl-D-erythritol + ATP -> 2-phospho-4-(cytidine 5-diphospho)-2-C-methyl-D-erythritol + ADP + H+  (cytosol)
   Genes: UCQ_RS04090

5. 2-C-methyl-D-erythritol 2,4-cyclodiphosphate synthase (MECDPS), EC 4.6.1.12
   2-phospho-4-(cytidine 5-diphospho)-2-C-methyl-D-erythritol -> 2-C-methyl-D-erythritol 2,4-cyclodiphosphate + CMP  (cytosol)
   Genes: UCQ_RS04045

6. 2C-methyl-D-erythritol 2,4 cyclodiphosphate dehydratase (MECDPDH2), EC 1.17.7.1
   2-C-methyl-D-erythritol 2,4-cyclodiphosphate + NADH -> 1-hydroxy-2-methyl-2-(E)-butenyl 4-diphosphate + H2O + NAD+  (cytosol)

7. 1-hydroxy-2-methyl-2-(E)-butenyl 4-diphosphate reductase (dmpp) (DMPPS), EC 1.17.1.2
   1-hydroxy-2-methyl-2-(E)-butenyl 4-diphosphate + H+ + NADH -> Dimethylallyl diphosphate + H2O + NAD+  (cytosol)

8. geranylgeranyltranstransferase (GGTT), EC 2.5.1.81
   2-trans,6-trans,10-trans-geranylgeranyl diphosphate(3-) + Isopentenyl diphosphate -> all-trans-Pentaprenyl diphosphate + Diphosphate  (cytosol)
   Genes: (UCQ_RS13355 or UCQ_RS18280) or UCQ_RS18275

9. trans-pentaprenyltranstransferase (PPTT), EC 2.5.1.90
   Isopentenyl diphosphate + all-trans-Pentaprenyl diphosphate -> all-trans-Hexaprenyl diphosphate + Diphosphate  (cytosol)
   Genes: (UCQ_RS13355 or UCQ_RS18280) or UCQ_RS18275

10. trans-hexaprenyltranstransferase (HEXTT), EC 2.5.1.30
   all-trans-Hexaprenyl diphosphate + Isopentenyl diphosphate -> all-trans-Heptaprenyl diphosphate + Diphosphate  (cytosol)
   Genes: (UCQ_RS18280 or UCQ_RS13355) and UCQ_RS18275

11. all-trans-Heptaprenyltransferase (HETT), EC 2.5.1.90
   all-trans-Heptaprenyl diphosphate + Isopentenyl diphosphate -> all-trans-Octaprenyl diphosphate + Diphosphate  (cytosol)

12. prenyl transferase (PREN), EC 2.5.1.30
   Farnesyl diphosphate + 4 Isopentenyl diphosphate -> all-trans-Heptaprenyl diphosphate + 4 Diphosphate  (cytosol)

Genes: UCQ_RS04090, UCQ_RS13355, UCQ_RS18280, UCQ_RS18275, UCQ_RS04045, UCQ_RS13630